One subsystem of AGORA2 Staphylococcus aureus subsp aureus str JKD6009, a genome-scale metabolic model of Staphylococcus aureus subsp aureus str JKD6009, version 2.01: 7 reactions and 5 genes.

1. geranylgeranyltranstransferase, EC 2.5.1.81
   2-trans,6-trans,10-trans-geranylgeranyl diphosphate(3-) + Isopentenyl diphosphate => all-trans-Pentaprenyl diphosphate + Diphosphate  (cytosol)
   Genes: SA009_RS04905 or SA009_RS04895
   MetaNetX MNXR71442

2. trans-pentaprenyltranstransferase, EC 2.5.1.90
   Isopentenyl diphosphate + all-trans-Pentaprenyl diphosphate => all-trans-Hexaprenyl diphosphate + Diphosphate  (cytosol)
   Genes: SA009_RS04905 or SA009_RS04895
   MetaNetX MNXR74519

3. trans-hexaprenyltranstransferase, EC 2.5.1.30
   all-trans-Hexaprenyl diphosphate + Isopentenyl diphosphate => all-trans-Heptaprenyl diphosphate + Diphosphate  (cytosol)
   Genes: SA009_RS04895 and SA009_RS04905
   MetaNetX MNXR69238

4. all-trans-Heptaprenyltransferase, EC 2.5.1.90
   all-trans-Heptaprenyl diphosphate + Isopentenyl diphosphate => all-trans-Octaprenyl diphosphate + Diphosphate  (cytosol)
   MetaNetX MNXR74518

5. 2-C-methyl-D-erythritol 4-phosphate cytidylyltransferase, EC 2.7.7.60
   2-C-methyl-D-erythritol 4-phosphate + CTP + proton => 4-(cytidine 5-diphospho)-2-C-methyl-D-erythritol + Diphosphate  (cytosol)
   Genes: SA009_RS07505 or SA009_RS04020
   MetaNetX MNXR69431

6. 4-(cytidine 5-diphospho)-2-C-methyl-D-erythritol kinase, EC 2.7.1.148
   4-(cytidine 5-diphospho)-2-C-methyl-D-erythritol + ATP => 2-phospho-4-(cytidine 5-diphospho)-2-C-methyl-D-erythritol + ADP + proton  (cytosol)
   Genes: SA009_RS11830
   MetaNetX MNXR1102

7. prenyl transferase, EC 2.5.1.30
   Farnesyl diphosphate + 4 Isopentenyl diphosphate => all-trans-Heptaprenyl diphosphate + 4 Diphosphate  (cytosol)

Genes: SA009_RS11830, SA009_RS04905, SA009_RS04895, SA009_RS07505, SA009_RS04020

Subsystem: Terpenoid backbone biosynthesis